One subsystem of 360107.7 (emmamglass/ProbioticsAndWomensHealth), a genome-scale metabolic model of Campylobacter hominis ATCC BAA-381: 4 reactions and 5 genes.
The model file names no subsystems; reactions are grouped by the subsystem or pathway that their identifiers have in BiGG, VMH, KEGG or MetaCyc, so a group may be only a fragment of its pathway.
Gene identifiers with a prefix, such as hey:MWE_1561, appear to be sequence matches in KEGG and can belong to other species.

1. L-Aspartate 1-Carboxy-Lyase (Beta-Alanine-Forming), EC 4.1.1.11, 4.1.1.15
   L-Aspartate + H+ -> beta-Alanine + CO2  (cytosol)
   Genes: hey:MWE_1561 or cha:CHAB381_0199

2. 3-aminopropanal:NAD+ oxidoreductase, EC 1.2.1.-, 1.2.1.19, 1.2.1.3
   3-Aminopropanal + H2O + NAD <-> NADH + 2 H+ + beta-Alanine  (cytosol)
   Genes: cha:CHAB381_1759

3. Pantoate:Beta-Alanine Ligase (Amp-Forming), EC 6.3.2.1
   ATP + beta-Alanine + Pantoate -> PPi + AMP + 2 H+ + PAN  (cytosol)
   Genes: cha:CHAB381_0501

4. Malonyl-CoA Decarboxylase, EC 4.1.1.9
   H+ + Malonyl-CoA -> CO2 + Acetyl-CoA  (cytosol)
   Genes: sme:SMa0151

Subsystem: beta-Alanine metabolism